beta-Alanine metabolism in an organism or community that the file does not name
Subsystem of model_Cparapsilosis_Clean (Jeong-Ih-Shin/polymicrobial-otitis-gem), a genome-scale metabolic model of an organism or community that the file does not name. It holds 13 reactions and 21 genes.

reaction | equation | compartment | EC | gene rule | PMID
R00489__cyto: L-Aspartate => beta-Alanine + CO2 | C00049_L-Aspartate → C00099_beta-Alanine + C00011 | cytoplasmic | 4.1.1.15, 4.1.1.11 | CPAR2_804600 or CPAR2_213280 or CPAR2_503870 | -
R00705__cyto: 3-Oxopropanoate + CoA + NAD+ <=> Acetyl-CoA + CO2 + NADH + H+ | C00222_3-Oxopropanoate + C00010_CoA + C00003_NAD+ ⇌ C00024_Acetyl-CoA + C00004_NADH + C00080_H+ + C00011 | cytoplasmic | 1.2.1.18 | CPAR2_500880 | -
R00904__cyto: 3-Aminopropanal + NAD+ + H2O <=> beta-Alanine + NADH + H+ | C05665_3-Aminopropanal + C00003_NAD+ + C00001 ⇌ C00004_NADH + C00080_H+ + C00099_beta-Alanine | cytoplasmic | 1.2.1.19, 1.2.1.5, 1.2.1.3 | CPAR2_702980 or CPAR2_203980 or CPAR2_212210 or CPAR2_109500 or CPAR2_108810 or CPAR2_203980 | -
R01608__cyto: 3-Hydroxypropanoate + NAD+ <=> 3-Oxopropanoate + NADH + H+ | C01013_3-Hydroxypropanoate + C00003_NAD+ ⇌ C00222_3-Oxopropanoate + C00004_NADH + C00080_H+ | cytoplasmic | 1.1.1.59 | CPAR2_601180 | -
R00706__cyto: 3-Oxopropanoate + CoA + NADP+ => Acetyl-CoA + CO2 + NADPH + H+ | C00222_3-Oxopropanoate + C00010_CoA + C00006_NADP+ → C00024_Acetyl-CoA + C00005_NADPH + C00080_H+ + C00011 | cytoplasmic | 1.2.1.18 | CPAR2_500880 | -
R00908__cyto: beta-Alanine + 2-Oxoglutarate <=> 3-Oxopropanoate + L-Glutamate | C00026_2-Oxoglutarate + C00099_beta-Alanine ⇌ C00222_3-Oxopropanoate + C00025_L-Glutamate | cytoplasmic | 2.6.1.19, 2.6.1.55 | CPAR2_211400 or CPAR2_211040 | -
R02473__cyto: ATP + (R)-Pantoate + beta-Alanine => AMP + Diphosphate + Pantothenate | C00002_ATP + C00522_(R)-Pantoate + C00099_beta-Alanine → C00020_AMP + C00864_Pantothenate + C00013_Diphosphate | cytoplasmic | 6.3.2.1 | CPAR2_801030 | -
R03158__cyto: 3-Hydroxypropanoate + CoA <=> 3-Hydroxypropionyl-CoA + H2O | C01013_3-Hydroxypropanoate + C00010_CoA ⇌ C05668_3-Hydroxypropionyl-CoA + C00001 | cytoplasmic | 3.1.2.4 | CPAR2_108690 | -
R09076__cyto: Spermine + Oxygen + H2O => Spermidine + 3-Aminopropanal + Hydrogen peroxide | C00007_Oxygen + C00001 + C00750_Spermine → C00315_Spermidine + C00027_Hydrogen peroxide + C05665_3-Aminopropanal | cytoplasmic | - | - | -
R12356__cyto: Propanoyl-CoA + Oxygen <=> Propenoyl-CoA + Hydrogen peroxide | C00007_Oxygen + C00100_Propanoyl-CoA ⇌ C00027_Hydrogen peroxide + C00894_Propenoyl-CoA | cytoplasmic | 1.3.3.6 | CPAR2_807720 or CPAR2_807710 or CPAR2_807600 or CPAR2_807700 | -
R03139__cyto: 1,3-Diaminopropane + Oxygen + H2O <=> 3-Aminopropanal + Ammonia + Hydrogen peroxide | C00007_Oxygen + C00986_1,3-Diaminopropane + C00001 ⇌ C00014_Ammonia + C00027_Hydrogen peroxide + C05665_3-Aminopropanal | cytoplasmic | 1.4.3.21, 1.4.3.22 | CPAR2_104430 or CPAR2_211650 | -
R09077__cyto: H2O + Oxygen + Spermidine <=> Hydrogen peroxide + Putrescine + 3-Aminopropanal | C00315_Spermidine + C00007_Oxygen + C00001 ⇌ C00027_Hydrogen peroxide + C05665_3-Aminopropanal + C00134_Putrescine | cytoplasmic | 1.5.3.17 | CPAR2_701310 | -
R03045__cyto: 3-Hydroxypropionyl-CoA <=> Propenoyl-CoA + H2O | C05668_3-Hydroxypropionyl-CoA ⇌ C00894_Propenoyl-CoA + C00001 | cytoplasmic | 4.2.1.116, 4.2.1.17 | - | -